Glycerophospholipid metabolism in Escherichia coli MS 146 1 (part 1 of 2)
Subsystem of AGORA2 Escherichia coli MS 146 1, a genome-scale metabolic model of Escherichia coli MS 146 1, version 2.01. It holds 204 reactions and 72 genes.

1. CDPcholine:1-alkenyl-2-acylglycerol cholinephosphotransferase (AAGCPT)
   1-Alkenyl-2-acylglycerol + CDPcholine <-> Choline plasmalogen + CMP + proton  (cytosol)
   Genes: WP_001326708.1

2. Acetyl-CoA:1-alkyl-sn-glycero-3-phosphate 2-O-acetyltransferase (AGPAT)
   1-alkyl-sn-glycerol 3-phosphate(1-) + Acetyl-CoA + proton <-> 2-Acetyl-1-alkyl-sn-glycero-3-phosphate + Coenzyme A  (cytosol)
   Genes: WP_000989419.1 or HMPREF9543_RS02600

3. 14-methyl-hexa-decanoyl-ACP[acyl-carrier-protein] transferase (AIHPDCOATA), EC 2.3.1.180
   14-methyl-hexa-decanoyl-ACP + Coenzyme A <-> acyl carrier protein + fa12coa,Anteiso-C17:0 CoA Anteisoheptadecanoyl-CoA  (cytosol)
   Genes: HMPREF9543_RS16805
   MetaNetX MNXR53361

4. 2-methylbutanoyl-CoA[acyl-carrier-protein] transferase (2MBCOATA), EC 2.3.1.180
   2-methylbutanoyl-CoA(4-) + acyl carrier protein <-> 2-methylbutanoyl-ACP,2-methylbutyryl-ACP + Coenzyme A  (cytosol)
   Genes: HMPREF9543_RS16805
   MetaNetX MNXR53357

5. 12-methyl-tetra-decanoyl-ACP[acyl-carrier-protein] transferase (AIPDCOATA), EC 2.3.1.180
   12-methyl-tetra-decanoyl-ACP + Coenzyme A <-> acyl carrier protein + fa4coa,Anteiso-C15:0 CoA Anteisopentadecanoyl-CoA  (cytosol)
   Genes: HMPREF9543_RS16805
   MetaNetX MNXR53360

6. 2-methylpropionyl-CoA[acyl-carrier-protein] transferase (IBCOATA), EC 2.3.1.180
   acyl carrier protein + isobutyryl-CoA(4-) <-> 2-methylpropionyl-ACP,isobutyryl-ACP + Coenzyme A  (cytosol)
   Genes: HMPREF9543_RS16805
   MetaNetX MNXR53359

7. 14-methyl-pentadecanoyl-ACP[acyl-carrier-protein] transferase (IHDCOATA), EC 2.3.1.180
   14-methyl-pentadecanoyl-ACP + Coenzyme A <-> acyl carrier protein + fa6coa,Iso-C16:0 CoA Isohexadecanoyl-CoA  (cytosol)
   Genes: HMPREF9543_RS16805
   MetaNetX MNXR53365

8. 15-methyl-hexa-decanoyl-ACP[acyl-carrier-protein] transferase (IHPDCOATA), EC 2.3.1.180
   15-methyl-hexa-decanoyl-ACP + Coenzyme A <-> acyl carrier protein + fa11coa, Iso-C17:0 CoA Isoheptadecanoyl-CoA  (cytosol)
   Genes: HMPREF9543_RS16805
   MetaNetX MNXR53363

9. 13-methyl-tetra-decanoyl-ACP[acyl-carrier-protein] transferase (IPDCOATA), EC 2.3.1.180
   13-methyl-tetra-decanoyl-ACP + Coenzyme A <-> acyl carrier protein + fa3coa,Iso-C15:0 CoA Isopentadecanoyl-CoA  (cytosol)
   Genes: HMPREF9543_RS16805
   MetaNetX MNXR53362

10. 12-methyl-tridecanoyl-ACP[acyl-carrier-protein] transferase (ITDCOATA), EC 2.3.1.180
   12-methyl-tridecanoyl-ACP + Coenzyme A <-> acyl carrier protein + fa1coa,Iso-C14:0 CoA Isotetradecanoyl-CoA  (cytosol)
   Genes: HMPREF9543_RS16805
   MetaNetX MNXR53364

11. 3-methylbutanoyl-CoA[acyl-carrier-protein] transferase (IVCOATA), EC 2.3.1.180
   acyl carrier protein + Isovaleryl-CoA <-> 3-methylbutanoyl-ACP,isovaleryl-ACP + Coenzyme A  (cytosol)
   Genes: HMPREF9543_RS16805
   MetaNetX MNXR53358

12. hexadecanoyl-ACP[acyl-carrier-protein] transferase (PMTCOATA), EC 2.3.1.180
   Coenzyme A + Palmitoyl-ACP (n-C16:0ACP) <-> acyl carrier protein + Palmitoyl-CoA (n-C16:0CoA)  (cytosol)
   Genes: HMPREF9543_RS16805
   MetaNetX MNXR78083

13. stearyl-ACP[acyl-carrier-protein] transferase (STCOATA), EC 2.3.1.180
   Coenzyme A + Octadecanoyl-ACP (n-C18:0ACP) <-> acyl carrier protein + Stearoyl-CoA (n-C18:0CoA)  (cytosol)
   Genes: HMPREF9543_RS16805
   MetaNetX MNXR53368

14. tetradecanoyl-ACP[acyl-carrier-protein] transferase (TDCOATA), EC 2.3.1.180
   Coenzyme A + Myristoyl-ACP (n-C14:0ACP) <-> acyl carrier protein + Tetradecanoyl-CoA (n-C14:0CoA)  (cytosol)
   Genes: HMPREF9543_RS16805
   MetaNetX MNXR53366

15. myristoyl-1-acylglycerol-3-phosphate O-acyltransferase (ACOAAGPAT140), EC 2.3.1.51
   1-tetradecanoyl-sn-glycerol 3-phosphate + Tetradecanoyl-CoA (n-C14:0CoA) -> Coenzyme A + 1,2-ditetradecanoyl-sn-glycerol 3-phosphate  (cytosol)
   Genes: WP_000965722.1 or HMPREF9543_RS20580
   MetaNetX MNXR94333

16. CDP-diacylglycerol synthetase (n-C14:0) (DASYN140), EC 2.7.7.41
   CTP + proton + 1,2-ditetradecanoyl-sn-glycerol 3-phosphate -> CDP-1,2-ditetradecanoylglycerol + Diphosphate  (cytosol)
   Genes: HMPREF9543_RS06010 or WP_000922446.1 or HMPREF9543_RS08495
   MetaNetX MNXR82152

17. CDP-Diacylglycerol pyrophostatase (n-C14:0) (CDAPPA140), EC 3.6.1.26
   CDP-1,2-ditetradecanoylglycerol + Water -> CMP + 2 proton + 1,2-ditetradecanoyl-sn-glycerol 3-phosphate  (cytosol)
   Genes: HMPREF9543_RS14315 or WP_001326656.1
   MetaNetX MNXR81884

18. Phosphatidylglycerol synthase (n-C14:0) (PGSA140), EC 2.7.8.5
   CDP-1,2-ditetradecanoylglycerol + Glycerol 3-phosphate -> CMP + proton + Phosphatidylglycerophosphate (ditetradecanoyl, n-C14:0)  (cytosol)
   Genes: WP_001160187.1 or HMPREF9543_RS12395 or HMPREF9543_RS06005
   MetaNetX MNXR69693

19. phosphatidylglycerol phosphate phosphatase (n-C14:0) (PGPP140), EC 3.1.3.27
   Water + Phosphatidylglycerophosphate (ditetradecanoyl, n-C14:0) -> Phosphatidylglycerol (ditetradecanoyl, n-C14:0) + hydrogenphosphate  (cytosol)
   Genes: (HMPREF9543_RS05025 or WP_000154044.1) or (HMPREF9543_RS05515 or WP_001256538.1)
   MetaNetX MNXR94243

20. myristoyl-cardiolipin synthase (CLPNS140), EC 2.7.8.-
   2 Phosphatidylglycerol (ditetradecanoyl, n-C14:0) <-> cardiolipin (tetratetradecanoyl, n-C14:0) + Glycerol  (cytosol)
   Genes: HMPREF9543_RS05360 or HMPREF9543_RS09640
   MetaNetX MNXR94338

21. palmitoyl-cardiolipin synthase (CLPNS160), EC 2.7.8.-
   2 Phosphatidylglycerol (dihexadecanoyl, n-C16:0) <-> cardiolipin (tetrahexadecanoyl, n-C16:0) + Glycerol  (cytosol)
   Genes: HMPREF9543_RS05360 or HMPREF9543_RS09640
   MetaNetX MNXR80553

22. stearoyl-cardiolipin synthase (CLPNS180), EC 2.7.8.-
   2 Phosphatidylglycerol (dioctadecanoyl, n-C18:0) <-> cardiolipin (tetraoctadecanoyl, n-C18:0) + Glycerol  (cytosol)
   Genes: HMPREF9543_RS09640 or HMPREF9543_RS05360
   MetaNetX MNXR80555

23. anteisopentadecanoyl-cardiolipin synthase (CLPNSAI15), EC 2.7.8.-
   2 Phosphatidylglycerol (12-methyl-tetradecanoyl, anteiso-C15) <-> cardiolipin (12-methyl-tetradecanoyl, anteiso-C15) + Glycerol  (cytosol)
   Genes: HMPREF9543_RS09640 or HMPREF9543_RS05360
   MetaNetX MNXR80560

24. anteisoheptadecanoyl-cardiolipin synthase (CLPNSAI17), EC 2.7.8.-
   2 Phosphatidylglycerol (14-methyl-hexadecanoyl, anteiso-C17) <-> cardiolipin (14-methyl-hexadecanoyl, anteiso-C17) + Glycerol  (cytosol)
   Genes: HMPREF9543_RS09640 or HMPREF9543_RS05360
   MetaNetX MNXR80557

25. isotetradecanoyl-cardiolipin synthase (CLPNSI14), EC 2.7.8.-
   2 Phosphatidylglycerol (12-methyltridecanoyl, iso-C14) <-> cardiolipin (12-methyl-tridecanoyl, iso-C14) + Glycerol  (cytosol)
   Genes: HMPREF9543_RS09640 or HMPREF9543_RS05360
   MetaNetX MNXR80558

26. isopentadecanoyl-cardiolipin synthase (CLPNSI15), EC 2.7.8.-
   2 Phosphatidylglycerol (13-methyltetradecanoyl, iso-C15) <-> cardiolipin (13-methyl-tetradecanoyl, iso-C15) + Glycerol  (cytosol)
   Genes: HMPREF9543_RS09640 or HMPREF9543_RS05360
   MetaNetX MNXR80559

27. isohexadecanoyl-cardiolipin synthase (CLPNSI16), EC 2.7.8.-
   2 Phosphatidylglycerol (14-methylpentadecanoyl, iso-C16) <-> cardiolipin (14-methyl-pentadecanoyl, iso-C16) + Glycerol  (cytosol)
   Genes: HMPREF9543_RS05360 or HMPREF9543_RS09640
   MetaNetX MNXR80561

28. isoheptadecanoyl-cardiolipin synthase (CLPNSI17), EC 2.7.8.-
   2 Phosphatidylglycerol (15-methyl-hexadecanoyl, iso-C17) <-> cardiolipin (15-methyl-hexadecanoyl, iso-C17) + Glycerol  (cytosol)
   Genes: HMPREF9543_RS05360 or HMPREF9543_RS09640
   MetaNetX MNXR80556

29. Glycerol dehydrogenase (GLYCDx), EC 1.1.1.6
   Glycerol + Nicotinamide adenine dinucleotide -> glycerone + proton + Nicotinamide adenine dinucleotide - reduced  (cytosol)
   Genes: (HMPREF9543_RS14175 or WP_000374004.1 or HMPREF9543_RS18950) or (WP_000374004.1 or HMPREF9543_RS14175 or HMPREF9543_RS18950)
   MetaNetX MNXR69172

30. Glycerol Kinase (GLYK), EC 2.7.1.30
   ATP + Glycerol -> ADP + Glycerol 3-phosphate + proton  (cytosol)
   Genes: HMPREF9543_RS14275 or WP_000136788.1
   Rhea 21647; KEGG R00847; MetaNetX MNXR100348

31. glycerol-3-phosphate acyltransferase (C12:0) (G3PAT120), EC 2.3.1.15
   Dodecanoyl-ACP (n-C12:0ACP) + Glycerol 3-phosphate -> 1-acyl-sn-glycerol 3-phosphate(2-) + acyl carrier protein  (cytosol)
   Genes: (WP_001272796.1 or HMPREF9543_RS14615) or (HMPREF9543_RS15770 and HMPREF9543_RS16815)
   MetaNetX MNXR55513

32. 1-tetradecanoyl-sn-glycerol 3-phosphate O-acyltransferase (n-C12:0) (AGPAT120), EC 2.3.1.51
   1-acyl-sn-glycerol 3-phosphate(2-) + Dodecanoyl-ACP (n-C12:0ACP) -> acyl carrier protein + 1,2-didodecanoyl-sn-glycerol 3-phosphate  (cytosol)
   Genes: WP_000965722.1 or HMPREF9543_RS20580
   MetaNetX MNXR68311

33. CDP-diacylglycerol synthetase (n-C12:0) (DASYN120), EC 2.7.7.41
   CTP + proton + 1,2-didodecanoyl-sn-glycerol 3-phosphate -> CDP-1,2-didodecanoylglycerol + Diphosphate  (cytosol)
   Genes: HMPREF9543_RS06010 or HMPREF9543_RS08495 or WP_000922446.1
   MetaNetX MNXR68647

34. CDP-Diacylglycerol pyrophostatase (n-C12:0) (CDAPPA120), EC 3.6.1.26
   CDP-1,2-didodecanoylglycerol + Water -> CMP + 2 proton + 1,2-didodecanoyl-sn-glycerol 3-phosphate  (cytosol)
   Genes: WP_001326656.1 or HMPREF9543_RS14315
   MetaNetX MNXR68488

35. Phosphatidylglycerol synthase (n-C12:0) (PGSA120), EC 2.7.8.5
   CDP-1,2-didodecanoylglycerol + Glycerol 3-phosphate -> CMP + proton + Phosphatidylglycerophosphate (didodecanoyl, n-C12:0)  (cytosol)
   Genes: HMPREF9543_RS06005 or HMPREF9543_RS12395 or WP_001160187.1
   MetaNetX MNXR69692

36. phosphatidylglycerol phosphate phosphatase (n-C14:0) (PGPP120), EC 3.1.3.27
   Water + Phosphatidylglycerophosphate (didodecanoyl, n-C12:0) -> Phosphatidylglycerol (didodecanoyl, n-C12:0) + hydrogenphosphate  (cytosol)
   Genes: (WP_000154044.1 or HMPREF9543_RS05025) or (WP_001256538.1 or HMPREF9543_RS05515)
   MetaNetX MNXR69680

37. Phosphatidylserine syntase (n-C12:0) (PSSA120), EC 2.7.8.8
   CDP-1,2-didodecanoylglycerol + L-serine -> CMP + proton + phosphatidylserine (didodecanoyl, n-C12:0)  (cytosol)
   Genes: HMPREF9543_RS00960
   MetaNetX MNXR69812

38. Phosphatidylserine decarboxylase (n-C12:0) (PSD120), EC 4.1.1.65
   proton + phosphatidylserine (didodecanoyl, n-C12:0) -> Carbon dioxide + phosphatidylethanolamine (didodecanoyl, n-C12:0)  (cytosol)
   Genes: HMPREF9543_RS08040
   MetaNetX MNXR84034

39. Lysophospholipase L1 (2-acylglycerophosphotidate, n-C12:0) (LPLIPAL1A120), EC 3.1.1.5
   1-acyl-sn-glycerol 3-phosphate(2-) + Water -> laurate + Glycerol 3-phosphate + proton  (cytosol)
   Genes: WP_000487654.1 or HMPREF9543_RS10125
   MetaNetX MNXR3269

40. glycerol-3-phosphate acyltransferase (C14:0) (G3PAT140), EC 2.3.1.15
   Glycerol 3-phosphate + Myristoyl-ACP (n-C14:0ACP) -> 1-tetradecanoyl-sn-glycerol 3-phosphate + acyl carrier protein  (cytosol)
   Genes: (HMPREF9543_RS14615 or WP_001272796.1) or (HMPREF9543_RS16815 and HMPREF9543_RS15770)
   MetaNetX MNXR69065

41. 1-tetradecanoyl-sn-glycerol 3-phosphate O-acyltransferase (n-C14:0) (AGPAT140), EC 2.3.1.51
   1-tetradecanoyl-sn-glycerol 3-phosphate + Myristoyl-ACP (n-C14:0ACP) -> acyl carrier protein + 1,2-ditetradecanoyl-sn-glycerol 3-phosphate  (cytosol)
   Genes: WP_000965722.1 or HMPREF9543_RS20580
   MetaNetX MNXR81582

42. Lysophospholipase L1 (2-acylglycerophosphotidate, n-C14:0) (LPLIPAL1A140), EC 3.1.1.5
   1-tetradecanoyl-sn-glycerol 3-phosphate + Water -> Glycerol 3-phosphate + proton + tetradecanoate (n-C14:0)  (cytosol)
   Genes: WP_000487654.1 or HMPREF9543_RS10125
   MetaNetX MNXR3270

43. glycerol-3-phosphate acyltransferase (C14:1) (G3PAT141), EC 2.3.1.15
   Glycerol 3-phosphate + cis-tetradec-7-enoyl-[acyl-carrier protein] (n-C14:1) -> 1-tetradec-7-enoyl-sn-glycerol 3-phosphate + acyl carrier protein  (cytosol)
   Genes: (WP_001272796.1 or HMPREF9543_RS14615) or (HMPREF9543_RS16815 and HMPREF9543_RS15770)
   MetaNetX MNXR69066

44. 1-tetradec-7-enoyl-sn-glycerol 3-phosphate O-acyltransferase (n-C14:1) (AGPAT141), EC 2.3.1.51
   1-tetradec-7-enoyl-sn-glycerol 3-phosphate + cis-tetradec-7-enoyl-[acyl-carrier protein] (n-C14:1) -> acyl carrier protein + 1,2-ditetradec-7-enoyl-sn-glycerol 3-phosphate  (cytosol)
   Genes: HMPREF9543_RS20580 or WP_000965722.1
   MetaNetX MNXR68313

45. CDP-diacylglycerol synthetase (n-C14:1) (DASYN141), EC 2.7.7.41
   CTP + proton + 1,2-ditetradec-7-enoyl-sn-glycerol 3-phosphate -> CDP-1,2-ditetradec-7-enoylglycerol + Diphosphate  (cytosol)
   Genes: HMPREF9543_RS06010 or HMPREF9543_RS08495 or WP_000922446.1
   MetaNetX MNXR68649

46. CDP-Diacylglycerol pyrophostatase (n-C14:1) (CDAPPA141), EC 3.6.1.26
   CDP-1,2-ditetradec-7-enoylglycerol + Water -> CMP + 2 proton + 1,2-ditetradec-7-enoyl-sn-glycerol 3-phosphate  (cytosol)
   Genes: HMPREF9543_RS14315 or WP_001326656.1
   MetaNetX MNXR68490

47. Phosphatidylglycerol synthase (n-C14:1) (PGSA141), EC 2.7.8.5
   CDP-1,2-ditetradec-7-enoylglycerol + Glycerol 3-phosphate -> CMP + proton + Phosphatidylglycerophosphate (ditetradec-7-enoyl, n-C14:1)  (cytosol)
   Genes: HMPREF9543_RS12395 or WP_001160187.1 or HMPREF9543_RS06005
   MetaNetX MNXR69694

48. phosphatidylglycerol phosphate phosphatase (n-C14:1) (PGPP141), EC 3.1.3.27
   Water + Phosphatidylglycerophosphate (ditetradec-7-enoyl, n-C14:1) -> Phosphatidylglycerol (ditetradec-7-enoyl, n-C14:1) + hydrogenphosphate  (cytosol)
   Genes: (WP_000154044.1 or HMPREF9543_RS05025) or (HMPREF9543_RS05515 or WP_001256538.1)
   MetaNetX MNXR94244

49. Phosphatidylserine syntase (n-C14:1) (PSSA141), EC 2.7.8.8
   CDP-1,2-ditetradec-7-enoylglycerol + L-serine -> CMP + proton + phosphatidylserine (ditetradec-7-enoyl, n-C14:1)  (cytosol)
   Genes: HMPREF9543_RS00960
   MetaNetX MNXR69814

50. Phosphatidylserine decarboxylase (n-C14:1) (PSD141), EC 4.1.1.65
   proton + phosphatidylserine (ditetradec-7-enoyl, n-C14:1) -> Carbon dioxide + phosphatidylethanolamine (ditetradec-7-enoyl, n-C14:1)  (cytosol)
   Genes: HMPREF9543_RS08040
   MetaNetX MNXR94266

51. Lysophospholipase L1 (2-acylglycerophosphotidate, n-C14:1) (LPLIPAL1A141), EC 3.1.1.5
   1-tetradec-7-enoyl-sn-glycerol 3-phosphate + Water -> Glycerol 3-phosphate + proton + tetradecenoate (n-C14:1)  (cytosol)
   Genes: WP_000487654.1 or HMPREF9543_RS10125
   MetaNetX MNXR69333

52. glycerol-3-phosphate acyltransferase (C16:0) (G3PAT160), EC 2.3.1.15
   Glycerol 3-phosphate + Palmitoyl-ACP (n-C16:0ACP) -> 1-hexadecanoyl-sn-glycerol 3-phosphate + acyl carrier protein  (cytosol)
   Genes: (HMPREF9543_RS14615 or WP_001272796.1) or (HMPREF9543_RS16815 and HMPREF9543_RS15770)
   MetaNetX MNXR69067

53. palmitoyl-1-acylglycerol-3-phosphate O-acyltransferase (ACOAAGPAT160), EC 2.3.1.51
   1-hexadecanoyl-sn-glycerol 3-phosphate + Palmitoyl-CoA (n-C16:0CoA) -> Coenzyme A + 1,2-dihexadecanoyl-sn-glycerol 3-phosphate  (cytosol)
   Genes: WP_000965722.1 or HMPREF9543_RS20580
   MetaNetX MNXR94332

54. CDP-diacylglycerol synthetase (n-C16:0) (DASYN160), EC 2.7.7.41
   CTP + proton + 1,2-dihexadecanoyl-sn-glycerol 3-phosphate -> CDP-1,2-dihexadecanoylglycerol + Diphosphate  (cytosol)
   Genes: HMPREF9543_RS06010 or WP_000922446.1 or HMPREF9543_RS08495
   MetaNetX MNXR82153

55. CDP-Diacylglycerol pyrophostatase (n-C16:0) (CDAPPA160), EC 3.6.1.26
   CDP-1,2-dihexadecanoylglycerol + Water -> CMP + 2 proton + 1,2-dihexadecanoyl-sn-glycerol 3-phosphate  (cytosol)
   Genes: HMPREF9543_RS14315 or WP_001326656.1
   MetaNetX MNXR81885

56. Phosphatidylglycerol synthase (n-C16:0) (PGSA160), EC 2.7.8.5
   CDP-1,2-dihexadecanoylglycerol + Glycerol 3-phosphate -> CMP + proton + Phosphatidylglycerophosphate (dihexadecanoyl, n-C16:0)  (cytosol)
   Genes: HMPREF9543_RS06005 or HMPREF9543_RS12395 or WP_001160187.1
   MetaNetX MNXR69695

57. phosphatidylglycerol phosphate phosphatase (n-C16:0) (PGPP160), EC 3.1.3.27
   Water + Phosphatidylglycerophosphate (dihexadecanoyl, n-C16:0) -> Phosphatidylglycerol (dihexadecanoyl, n-C16:0) + hydrogenphosphate  (cytosol)
   Genes: (WP_000154044.1 or HMPREF9543_RS05025) or (HMPREF9543_RS05515 or WP_001256538.1)
   MetaNetX MNXR69683

58. Phosphatidylserine syntase (n-C16:0) (PSSA160), EC 2.7.8.8
   CDP-1,2-dihexadecanoylglycerol + L-serine -> CMP + proton + phosphatidylserine (dihexadecanoyl, n-C16:0)  (cytosol)
   Genes: HMPREF9543_RS00960
   MetaNetX MNXR69815

59. Phosphatidylserine decarboxylase (n-C16:0) (PSD160), EC 4.1.1.65
   proton + phosphatidylserine (dihexadecanoyl, n-C16:0) -> Carbon dioxide + phosphatidylethanolamine (dihexadecanoyl, n-C16:0)  (cytosol)
   Genes: HMPREF9543_RS08040
   MetaNetX MNXR69804

60. 1-hexadecanoyl-sn-glycerol 3-phosphate O-acyltransferase (n-C16:0) (AGPAT160), EC 2.3.1.51
   1-hexadecanoyl-sn-glycerol 3-phosphate + Palmitoyl-ACP (n-C16:0ACP) -> acyl carrier protein + 1,2-dihexadecanoyl-sn-glycerol 3-phosphate  (cytosol)
   Genes: HMPREF9543_RS20580 or WP_000965722.1
   MetaNetX MNXR81583

61. Lysophospholipase L1 (2-acylglycerophosphotidate, n-C16:0) (LPLIPAL1A160), EC 3.1.1.5
   1-hexadecanoyl-sn-glycerol 3-phosphate + Water -> Glycerol 3-phosphate + proton + Hexadecanoate (n-C16:0)  (cytosol)
   Genes: HMPREF9543_RS10125 or WP_000487654.1
   MetaNetX MNXR69334

62. glycerol-3-phosphate acyltransferase (C16:1) (G3PAT161), EC 2.3.1.15
   Glycerol 3-phosphate + cis-hexadec-9-enoyl-[acyl-carrier protein] (n-C16:1) -> 1-hexadec-9-enoyl-sn-glycerol 3-phosphate + acyl carrier protein  (cytosol)
   Genes: (HMPREF9543_RS14615 or WP_001272796.1) or (HMPREF9543_RS15770 and HMPREF9543_RS16815)
   MetaNetX MNXR82925

63. 1-hexadec-7-enoyl-sn-glycerol 3-phosphate O-acyltransferase (n-C16:1) (AGPAT161), EC 2.3.1.51
   1-hexadec-9-enoyl-sn-glycerol 3-phosphate + cis-hexadec-9-enoyl-[acyl-carrier protein] (n-C16:1) -> acyl carrier protein + 1,2-dihexadec-9-enoyl-sn-glycerol 3-phosphate  (cytosol)
   Genes: WP_000965722.1 or HMPREF9543_RS20580
   MetaNetX MNXR81585

64. CDP-diacylglycerol synthetase (n-C16:1) (DASYN161), EC 2.7.7.41
   CTP + proton + 1,2-dihexadec-9-enoyl-sn-glycerol 3-phosphate -> CDP-1,2-dihexadec-9-enoylglycerol + Diphosphate  (cytosol)
   Genes: HMPREF9543_RS06010 or WP_000922446.1 or HMPREF9543_RS08495
   MetaNetX MNXR68652

65. CDP-Diacylglycerol pyrophostatase (n-C16:1) (CDAPPA161), EC 3.6.1.26
   CDP-1,2-dihexadec-9-enoylglycerol + Water -> CMP + 2 proton + 1,2-dihexadec-9-enoyl-sn-glycerol 3-phosphate  (cytosol)
   Genes: WP_001326656.1 or HMPREF9543_RS14315
   MetaNetX MNXR68493

66. Phosphatidylglycerol synthase (n-C16:1) (PGSA161), EC 2.7.8.5
   CDP-1,2-dihexadec-9-enoylglycerol + Glycerol 3-phosphate -> CMP + proton + Phosphatidylglycerophosphate (dihexadec-9-enoyl, n-C16:1)  (cytosol)
   Genes: HMPREF9543_RS06005 or HMPREF9543_RS12395 or WP_001160187.1
   MetaNetX MNXR69697

67. phosphatidylglycerol phosphate phosphatase (n-C16:1) (PGPP161), EC 3.1.3.27
   Water + Phosphatidylglycerophosphate (dihexadec-9-enoyl, n-C16:1) -> Phosphatidylglycerol (dihexadec-9-enoyl, n-C16:1) + hydrogenphosphate  (cytosol)
   Genes: (HMPREF9543_RS05025 or WP_000154044.1) or (WP_001256538.1 or HMPREF9543_RS05515)
   MetaNetX MNXR69685

68. Phosphatidylserine syntase (n-C16:1) (PSSA161), EC 2.7.8.8
   CDP-1,2-dihexadec-9-enoylglycerol + L-serine -> CMP + proton + phosphatidylserine (dihexadec-9-enoyl, n-C16:1)  (cytosol)
   Genes: HMPREF9543_RS00960
   MetaNetX MNXR69816

69. Phosphatidylserine decarboxylase (n-C16:1) (PSD161), EC 4.1.1.65
   proton + phosphatidylserine (dihexadec-9-enoyl, n-C16:1) -> Carbon dioxide + phosphatidylethanolamine (dihexadec-9enoyl, n-C16:1)  (cytosol)
   Genes: HMPREF9543_RS08040
   MetaNetX MNXR84036

70. Lysophospholipase L1 (2-acylglycerophosphotidate, n-C16:1) (LPLIPAL1A161), EC 3.1.1.5
   1-hexadec-9-enoyl-sn-glycerol 3-phosphate + Water -> Glycerol 3-phosphate + proton + Hexadecenoate (n-C16:1)  (cytosol)
   Genes: WP_000487654.1 or HMPREF9543_RS10125
   MetaNetX MNXR80380

71. glycerol-3-phosphate acyltransferase (C18:0) (G3PAT180), EC 2.3.1.15
   Glycerol 3-phosphate + Octadecanoyl-ACP (n-C18:0ACP) -> 1-octadecanoyl-sn-glycerol 3-phosphate + acyl carrier protein  (cytosol)
   Genes: (WP_001272796.1 or HMPREF9543_RS14615) or (HMPREF9543_RS16815 and HMPREF9543_RS15770)
   MetaNetX MNXR82926

72. stearoyl-1-acylglycerol-3-phosphate O-acyltransferase (ACOAAGPAT180), EC 2.3.1.51
   1-octadecanoyl-sn-glycerol 3-phosphate + Stearoyl-CoA (n-C18:0CoA) -> Coenzyme A + 1,2-dioctadecanoyl-sn-glycerol 3-phosphate  (cytosol)
   Genes: WP_000965722.1 or HMPREF9543_RS20580
   MetaNetX MNXR94334

73. CDP-diacylglycerol synthetase (n-C18:0) (DASYN180), EC 2.7.7.41
   CTP + proton + 1,2-dioctadecanoyl-sn-glycerol 3-phosphate -> CDP-1,2-dioctadecanoylglycerol + Diphosphate  (cytosol)
   Genes: HMPREF9543_RS06010 or HMPREF9543_RS08495 or WP_000922446.1
   MetaNetX MNXR82154

74. CDP-Diacylglycerol pyrophostatase (n-C18:0) (CDAPPA180), EC 3.6.1.26
   CDP-1,2-dioctadecanoylglycerol + Water -> CMP + 2 proton + 1,2-dioctadecanoyl-sn-glycerol 3-phosphate  (cytosol)
   Genes: WP_001326656.1 or HMPREF9543_RS14315
   MetaNetX MNXR81886

75. Phosphatidylglycerol synthase (n-C18:0) (PGSA180), EC 2.7.8.5
   CDP-1,2-dioctadecanoylglycerol + Glycerol 3-phosphate -> CMP + proton + Phosphatidylglycerophosphate (dioctadecanoyl, n-C18:0)  (cytosol)
   Genes: HMPREF9543_RS06005 or WP_001160187.1 or HMPREF9543_RS12395
   MetaNetX MNXR69698

76. phosphatidylglycerol phosphate phosphatase (n-C18:0) (PGPP180), EC 3.1.3.27
   Water + Phosphatidylglycerophosphate (dioctadecanoyl, n-C18:0) -> Phosphatidylglycerol (dioctadecanoyl, n-C18:0) + hydrogenphosphate  (cytosol)
   Genes: (WP_000154044.1 or HMPREF9543_RS05025) or (WP_001256538.1 or HMPREF9543_RS05515)
   MetaNetX MNXR69686

77. Phosphatidylserine syntase (n-C18:0) (PSSA180), EC 2.7.8.8
   CDP-1,2-dioctadecanoylglycerol + L-serine -> CMP + proton + phosphatidylserine (dioctadecanoyl, n-C18:0)  (cytosol)
   Genes: HMPREF9543_RS00960
   MetaNetX MNXR69817

78. Phosphatidylserine decarboxylase (n-C18:0) (PSD180), EC 4.1.1.65
   proton + phosphatidylserine (dioctadecanoyl, n-C18:0) -> Carbon dioxide + phosphatidylethanolamine (dioctadecanoyl, n-C18:0)  (cytosol)
   Genes: HMPREF9543_RS08040
   MetaNetX MNXR69806

79. 1-octadecanoyl-sn-glycerol 3-phosphate O-acyltransferase (n-C18:0) (AGPAT180), EC 2.3.1.51
   1-octadecanoyl-sn-glycerol 3-phosphate + Octadecanoyl-ACP (n-C18:0ACP) -> acyl carrier protein + 1,2-dioctadecanoyl-sn-glycerol 3-phosphate  (cytosol)
   Genes: WP_000965722.1 or HMPREF9543_RS20580
   MetaNetX MNXR81586

80. Lysophospholipase L1 (2-acylglycerophosphotidate, n-C18:0) (LPLIPAL1A180), EC 3.1.1.5
   1-octadecanoyl-sn-glycerol 3-phosphate + Water -> Glycerol 3-phosphate + proton + octadecanoate (n-C18:0)  (cytosol)
   Genes: HMPREF9543_RS10125 or WP_000487654.1
   MetaNetX MNXR69336

81. glycerol-3-phosphate acyltransferase (C18:1) (G3PAT181), EC 2.3.1.15
   Glycerol 3-phosphate + cis-octadec-11-enoyl-[acyl-carrier protein] (n-C18:1) -> 1-octadec-11-enoyl-sn-glycerol 3-phosphate + acyl carrier protein  (cytosol)
   Genes: (HMPREF9543_RS14615 or WP_001272796.1) or (HMPREF9543_RS15770 and HMPREF9543_RS16815)
   MetaNetX MNXR82928

82. 1-octadec-7-enoyl-sn-glycerol 3-phosphate O-acyltransferase (n-C18:1) (AGPAT181), EC 2.3.1.51
   1-octadec-11-enoyl-sn-glycerol 3-phosphate + cis-octadec-11-enoyl-[acyl-carrier protein] (n-C18:1) -> acyl carrier protein + 1,2-dioctadec-11-enoyl-sn-glycerol 3-phosphate  (cytosol)
   Genes: HMPREF9543_RS20580 or WP_000965722.1
   MetaNetX MNXR81588

83. CDP-diacylglycerol synthetase (n-C18:1) (DASYN181), EC 2.7.7.41
   CTP + proton + 1,2-dioctadec-11-enoyl-sn-glycerol 3-phosphate -> CDP-1,2-dioctadec-11-enoylglycerol + Diphosphate  (cytosol)
   Genes: WP_000922446.1 or HMPREF9543_RS08495 or HMPREF9543_RS06010
   MetaNetX MNXR68654

84. CDP-Diacylglycerol pyrophostatase (n-C18:1) (CDAPPA181), EC 3.6.1.26
   CDP-1,2-dioctadec-11-enoylglycerol + Water -> CMP + 2 proton + 1,2-dioctadec-11-enoyl-sn-glycerol 3-phosphate  (cytosol)
   Genes: HMPREF9543_RS14315 or WP_001326656.1
   MetaNetX MNXR68495

85. Phosphatidylglycerol synthase (n-C18:1) (PGSA181), EC 2.7.8.5
   CDP-1,2-dioctadec-11-enoylglycerol + Glycerol 3-phosphate -> CMP + proton + Phosphatidylglycerophosphate (dioctadec-11-enoyl, n-C18:1)  (cytosol)
   Genes: HMPREF9543_RS06005 or WP_001160187.1 or HMPREF9543_RS12395
   MetaNetX MNXR69699

86. phosphatidylglycerol phosphate phosphatase (n-C18:1) (PGPP181), EC 3.1.3.27
   Water + Phosphatidylglycerophosphate (dioctadec-11-enoyl, n-C18:1) -> Phosphatidylglycerol (dioctadec-11-enoyl, n-C18:1) + hydrogenphosphate  (cytosol)
   Genes: (WP_000154044.1 or HMPREF9543_RS05025) or (HMPREF9543_RS05515 or WP_001256538.1)
   MetaNetX MNXR69687

87. Phosphatidylserine syntase (n-C18:1) (PSSA181), EC 2.7.8.8
   CDP-1,2-dioctadec-11-enoylglycerol + L-serine -> CMP + proton + phosphatidylserine (dioctadec-11-enoyl, n-C18:1)  (cytosol)
   Genes: HMPREF9543_RS00960
   MetaNetX MNXR69818

88. Phosphatidylserine decarboxylase (n-C18:1) (PSD181), EC 4.1.1.65
   proton + phosphatidylserine (dioctadec-11-enoyl, n-C18:1) -> Carbon dioxide + phosphatidylethanolamine (dioctadec-11-enoyl, n-C18:1)  (cytosol)
   Genes: HMPREF9543_RS08040
   MetaNetX MNXR69807

89. Lysophospholipase L1 (2-acylglycerophosphotidate, n-C18:1) (LPLIPAL1A181), EC 3.1.1.5
   1-octadec-11-enoyl-sn-glycerol 3-phosphate + Water -> Glycerol 3-phosphate + proton + octadecenoate (n-C18:1)  (cytosol)
   Genes: WP_000487654.1 or HMPREF9543_RS10125
   MetaNetX MNXR69337

90. anteisopentadecanoyl-glycerol-3-phosphate O-acyltransferase (G3PATAI15), EC 2.3.1.15
   fa4coa,Anteiso-C15:0 CoA Anteisopentadecanoyl-CoA + Glycerol 3-phosphate + proton -> 1-anteisopentadecanoyl-sn-glycerol 3-phosphate (12-methyl-tetradecanoyl, anteiso-C15) + Coenzyme A  (cytosol)
   Genes: (WP_001272796.1 or HMPREF9543_RS14615) or (HMPREF9543_RS16815 and HMPREF9543_RS15770)
   MetaNetX MNXR28666

91. anteisopentadecanoyl-1-acylglycerol-3-phosphate O-acyltransferase (ACOAAGPATAI15), EC 2.3.1.51
   1-anteisopentadecanoyl-sn-glycerol 3-phosphate (12-methyl-tetradecanoyl, anteiso-C15) + fa4coa,Anteiso-C15:0 CoA Anteisopentadecanoyl-CoA -> Coenzyme A + proton + 1,2-dianteisopentadecanoyl-sn-glycerol 3-phosphate (12-methyl-tetradecanoyl, anteiso-C15)  (cytosol)
   Genes: HMPREF9543_RS20580 or WP_000965722.1
   MetaNetX MNXR28675

92. anteisopentadecanoyl-phosphatidate cytidylyltransferase (DASYNAI15), EC 2.7.7.41
   CTP + proton + 1,2-dianteisopentadecanoyl-sn-glycerol 3-phosphate (12-methyl-tetradecanoyl, anteiso-C15) -> CDP-1,2-dianteisopentadecanoylglycerol (12-methyl-tetradecanoyl, anteiso-C15) + Diphosphate  (cytosol)
   Genes: HMPREF9543_RS06010 or HMPREF9543_RS08495 or WP_000922446.1
   MetaNetX MNXR80505

93. anteisopentadecanoyl-CDPdiacylglycerolsn-glycerol-3-phosphate 3-phosphatidyltransferase (PGSAAI15), EC 2.7.8.5
   CDP-1,2-dianteisopentadecanoylglycerol (12-methyl-tetradecanoyl, anteiso-C15) + Glycerol 3-phosphate -> CMP + proton + Phosphatidylglycerophosphate (12-methyl-tetradecanoyl, anteiso-C15)  (cytosol)
   Genes: WP_001160187.1 or HMPREF9543_RS12395 or HMPREF9543_RS06005
   MetaNetX MNXR28720

94. anteisopentadecanoyl-Phosphatidylglycerophosphate phosphohydrolase (PGPPAI15), EC 3.1.3.27
   Water + Phosphatidylglycerophosphate (12-methyl-tetradecanoyl, anteiso-C15) -> Phosphatidylglycerol (12-methyl-tetradecanoyl, anteiso-C15) + hydrogenphosphate  (cytosol)
   Genes: (HMPREF9543_RS05025 or WP_000154044.1) or (WP_001256538.1 or HMPREF9543_RS05515)
   MetaNetX MNXR28726

95. anteisopentadecanoyl-CDPdiacylglycerol-serine O-phosphatidyltransferase (PSSAAI15), EC 2.7.8.8
   CDP-1,2-dianteisopentadecanoylglycerol (12-methyl-tetradecanoyl, anteiso-C15) + L-serine -> CMP + proton + Phosphatidylserine (12-methyl-tetradecanoyl, anteiso-C15)  (cytosol)
   Genes: HMPREF9543_RS00960
   MetaNetX MNXR28687

96. anteisopentadecanoyl-phosphatidylserine decarboxylase (PSDAI15), EC 4.1.1.65
   proton + Phosphatidylserine (12-methyl-tetradecanoyl, anteiso-C15) -> Carbon dioxide + Phosphatidylethanolamine (12-methyl-tetradecanoyl, anteiso-C15)  (cytosol)
   Genes: HMPREF9543_RS08040
   MetaNetX MNXR28693

97. anteisoheptadecanoyl-glycerol-3-phosphate O-acyltransferase (G3PATAI17), EC 2.3.1.15
   fa12coa,Anteiso-C17:0 CoA Anteisoheptadecanoyl-CoA + Glycerol 3-phosphate -> 1-anteisoheptadecanoyl-sn-glycerol 3-phosphate (14-methyl-hexadecanoyl, anteiso-C17) + Coenzyme A  (cytosol)
   Genes: (HMPREF9543_RS14615 or WP_001272796.1) or (HMPREF9543_RS16815 and HMPREF9543_RS15770)
   MetaNetX MNXR28663

98. anteisoheptadecanoyl-1-acylglycerol-3-phosphate O-acyltransferase (ACOAAGPATAI17), EC 2.3.1.51
   1-anteisoheptadecanoyl-sn-glycerol 3-phosphate (14-methyl-hexadecanoyl, anteiso-C17) + fa12coa,Anteiso-C17:0 CoA Anteisoheptadecanoyl-CoA -> Coenzyme A + 1,2-dianteisoheptadecanoyl-sn-glycerol 3-phosphate (14-methyl-hexadecanoyl, anteiso-C17)  (cytosol)
   Genes: HMPREF9543_RS20580 or WP_000965722.1
   MetaNetX MNXR28671

99. anteisoheptadecanoyl-phosphatidate cytidylyltransferase (DASYNAI17), EC 2.7.7.41
   CTP + proton + 1,2-dianteisoheptadecanoyl-sn-glycerol 3-phosphate (14-methyl-hexadecanoyl, anteiso-C17) -> CDP-1,2-dianteisoheptadecanoylglycerol (14-methyl-hexadecanoyl, anteiso-C17) + Diphosphate  (cytosol)
   Genes: HMPREF9543_RS08495 or WP_000922446.1 or HMPREF9543_RS06010
   MetaNetX MNXR80502

100. anteisoheptadecanoyl-CDPdiacylglycerolsn-glycerol-3-phosphate 3-phosphatidyltransferase (PGSAAI17), EC 2.7.8.5
   CDP-1,2-dianteisoheptadecanoylglycerol (14-methyl-hexadecanoyl, anteiso-C17) + Glycerol 3-phosphate -> CMP + proton + Phosphatidylglycerophosphate (14-methyl-hexadecanoyl, anteiso-C17)  (cytosol)
   Genes: WP_001160187.1 or HMPREF9543_RS12395 or HMPREF9543_RS06005
   MetaNetX MNXR28717

101. anteisoheptadecanoyl-Phosphatidylglycerophosphate phosphohydrolase (PGPPAI17), EC 3.1.3.27
   Water + Phosphatidylglycerophosphate (14-methyl-hexadecanoyl, anteiso-C17) -> Phosphatidylglycerol (14-methyl-hexadecanoyl, anteiso-C17) + hydrogenphosphate  (cytosol)
   Genes: (WP_000154044.1 or HMPREF9543_RS05025) or (WP_001256538.1 or HMPREF9543_RS05515)
   MetaNetX MNXR28723

102. anteisoheptadecanoyl-CDPdiacylglycerol-serine O-phosphatidyltransferase (PSSAAI17), EC 2.7.8.8
   CDP-1,2-dianteisoheptadecanoylglycerol (14-methyl-hexadecanoyl, anteiso-C17) + L-serine -> CMP + proton + Phosphatidylserine (14-methyl-hexadecanoyl, anteiso-C17)  (cytosol)
   Genes: HMPREF9543_RS00960
   MetaNetX MNXR28684

103. anteisoheptadecanoyl-phosphatidylserine decarboxylase (PSDAI17), EC 4.1.1.65
   proton + Phosphatidylserine (14-methyl-hexadecanoyl, anteiso-C17) -> Carbon dioxide + Phosphatidylethanolamine (14-methyl-hexadecanoyl, anteiso-C17)  (cytosol)
   Genes: HMPREF9543_RS08040
   MetaNetX MNXR28690